KBase model GCF_000340885.1: Cofactor and Prosthetic Group Biosynthesis
Organism: Clostridium saccharoperbutylacetonicum N1-4(HMT)
5 reactions and 10 genes.
The model file names no subsystems; reactions are grouped by the subsystem or pathway that their identifiers have in BiGG, VMH, KEGG or MetaCyc, so a group may be only a fragment of its pathway.

1. Biotin synthase, EC 2.8.1.6
   S-Adenosyl-L-methionine + S + Dethiobiotin => L-Methionine + H+ + BIOT + 5'-Deoxyadenosine  (cytosol)
   Genes: CSPA_RS24555

2. 2C-methyl-D-erythritol 2,4 cyclodiphosphate dehydratase
   NADH + H+ + 2-C-methyl-D-erythritol2-4-cyclodiphosphate => H2O + NAD + 1-Hydroxy-2-methyl-2-butenyl 4-diphosphate  (cytosol)
   Genes: CSPA_RS06545

3. thiazole phosphate synthesis
   ATP + L-Tyrosine + L-Cysteine + 1-deoxy-D-xylulose5-phosphate => H2O + CO2 + PPi + AMP + L-Alanine + 2 H+ + 4-Methyl-5--2-phosphoethyl-thiazole + 4-Hydroxy-benzylalcohol  (cytosol)
   Genes: CSPA_RS28340 and CSPA_RS23830 and CSPA_RS09620 and CSPA_RS23835 and CSPA_RS06060 and CSPA_RS24905 and CSPA_RS15765

4. Cobalt-precorrin-2 C(20)-methyltransferase, EC 2.1.1.151
   S-Adenosyl-L-methionine + 2 H+ + Cobalt-precorrin 2 <=> S-Adenosyl-homocysteine + Cobalt-precorrin 3  (cytosol)
   Genes: CSPA_RS17580

5. S-adenosylmethione:2-demethylmenaquinone methyltransferase
   S-Adenosyl-L-methionine + 2-Demethylmenaquinone 8 => S-Adenosyl-homocysteine + H+ + Menaquinone 8  (cytosol)

Genes: CSPA_RS24555, CSPA_RS06545, CSPA_RS28340, CSPA_RS23830, CSPA_RS09620, CSPA_RS23835, CSPA_RS06060, CSPA_RS24905, CSPA_RS15765, CSPA_RS17580